Butanoate metabolism in Bacillus pseudofirmus (strain OF4)
Subsystem of Path2Models BMID000000141890, a genome-scale metabolic model of Bacillus pseudofirmus (strain OF4). It holds 32 reactions and 46 genes.
The model assigns no subsystems; reactions are grouped by the KEGG pathway of their KEGG reaction, so a group may be only a fragment of its pathway. Arrows are two-way because the pipeline did not curate directions.

1. (S)-3-Hydroxybutanoyl-CoA hydro-lyase, EC 4.2.1.-, 4.2.1.116, 4.2.1.17, 4.2.1.55
   H2O + crotonoyl-CoA(4-) <-> (S)-3-hydroxybutanoyl-CoA(4-)  (intracellular)
   Genes: BpOF4_03160 or MetaCyc_GJI9_1184_MONOMER or MetaCyc_GJI9_2563_MONOMER or MetaCyc_GJI9_3865_MONOMER

2. (S)-3-Hydroxybutanoyl-CoA:NAD+ oxidoreductase, EC 1.1.1.157, 1.1.1.211, 1.1.1.35
   H(+) + NADH(2-) + acetoacetyl-CoA(4-) <-> (S)-3-hydroxybutanoyl-CoA(4-) + NAD(+)  (intracellular)
   Genes: BpOF4_05120 or BpOF4_07055 or BpOF4_13555

3. (S)-3-Hydroxybutanoyl-CoA:NADP+ oxidoreductase, EC 1.1.1.157, 1.1.1.35
   H(+) + acetoacetyl-CoA(4-) + NADPH <-> (S)-3-hydroxybutanoyl-CoA(4-) + NADP(+)  (intracellular)
   Genes: BpOF4_07055 or BpOF4_13555 or BpOF4_05120

4. Succinate-semialdehyde:NADP+ oxidoreductase, EC 1.2.1.16, 1.2.1.79
   2 H(+) + succinate(2-) + NADPH <-> 4-oxobutanoate + H2O + NADP(+)  (intracellular)
   Genes: BpOF4_10990 or MetaCyc_GJI9_667_MONOMER

5. R03545, EC 1.1.1.-
   H(+) + butanal + NADPH <-> butan-1-ol + NADP(+)  (intracellular)
   Genes: BpOF4_04595

6. R03544, EC 1.1.1.-
   H(+) + NADH(2-) + butanal <-> butan-1-ol + NAD(+)  (intracellular)
   Genes: BpOF4_04595 or MetaCyc_GJI9_3347_MONOMER

7. Succinate-semialdehyde:NAD+ oxidoreductase, EC 1.2.1.16, 1.2.1.24
   2 H(+) + NADH(2-) + succinate(2-) <-> 4-oxobutanoate + H2O + NAD(+)  (intracellular)
   Genes: BpOF4_10990

8. butanal:NAD+ oxidoreductase (CoA-acylating), EC 1.2.1.10, 1.2.1.57
   H(+) + NADH(2-) + butanoyl-CoA <-> butanal + CoA + NAD(+)  (intracellular)
   Genes: BpOF4_12605

9. butanal:NADP+ oxidoreductase (CoA-acylating), EC 1.2.1.10, 1.2.1.57
   H(+) + butanoyl-CoA + NADPH <-> butanal + CoA + NADP(+)  (intracellular)

10. butanoyl-CoA:NADP+ 2,3-oxidoreductase, EC 1.3.1.86
   H(+) + crotonoyl-CoA(4-) + NADPH <-> butanoyl-CoA + NADP(+)  (intracellular)
   Genes: MetaCyc_GJI9_725_MONOMER

11. Butanoyl-CoA:oxygen 2-oxidoreductase, EC 1.3.3.6, 1.3.8.1, 1.3.8.7, 1.3.99.-, 1.3.99.2, 1.3.99.3
   H(+) + crotonoyl-CoA(4-) + FADH2 <-> H(+) + butanoyl-CoA + FAD  (intracellular)
   Genes: BpOF4_13525

12. Butanoyl-CoA:acetate CoA-transferase, EC 2.8.3.8
   acetyl-CoA(4-) + butyrate <-> butanoyl-CoA + acetate  (intracellular)
   Genes: BpOF4_18595 or BpOF4_18600 or MetaCyc_GJI9_2843_MONOMER

13. acetyl-CoA: 4-hydroxybutanoate CoA transferase, EC 2.8.3.-
   acetyl-CoA(4-) + 4-hydroxybutyrate <-> 4-hydroxybutyryl-CoA(4-) + acetate  (intracellular)
   Genes: MetaCyc_GJI9_2843_MONOMER

14. 4-hydroxybutanoyl-CoA hydro-lyase, EC 4.2.1.120
   H2O + vinylacetyl-CoA(4-) <-> 4-hydroxybutyryl-CoA(4-)  (intracellular)

15. Butanoyl-CoA:(acceptor) 2,3-oxidoreductase, EC 1.3.1.44, 1.3.8.1, 1.3.99.2
   H(+) + NADH(2-) + crotonoyl-CoA(4-) <-> butanoyl-CoA + NAD(+)  (intracellular)
   Genes: BpOF4_13525

16. Butanoate:CoA ligase (AMP-forming), EC 6.2.1.2, 6.2.1.30
   diphosphate(3-) + AMP + butanoyl-CoA <-> CoA + ATP + butyrate  (intracellular)
   Genes: BpOF4_18595 or BpOF4_18600

17. ATP:butanoate 1-phosphotransferase, EC 2.7.2.7
   ATP + butyrate <-> butanoyl phosphate(2-) + ADP  (intracellular)

18. butanoyl-CoA:phosphate butanoyltransferase, EC 2.3.1.19
   CoA + butanoyl phosphate(2-) <-> butanoyl-CoA + phosphate  (intracellular)

19. (R)-Malate:NAD+ oxidoreductase (decarboxylating), EC 1.1.1.83
   (R)-malate(2-) + NAD(+) <-> NADH(2-) + CO(2) + pyruvate  (intracellular)
   Genes: BpOF4_11105 or MetaCyc_GJI9_690_MONOMER

20. pyruvate:pyruvate acetaldehydetransferase (decarboxylating), EC 2.2.1.6, 4.1.3.18
   H(+) + 2 pyruvate <-> CO(2) + 2-acetyllactate  (intracellular)
   Genes: BpOF4_03020 or BpOF4_03025 or BpOF4_12525 or MetaCyc_GJI9_3033_MONOMER or MetaCyc_GJI9_972_MONOMER or MetaCyc_GJI9_3032_MONOMER

21. pyruvate:ferredoxin 2-oxidoreductase (CoA-acetylating), EC 1.2.7.-, 1.2.7.1
   H(+) + CO(2) + reduced ferredoxin + acetyl-CoA(4-) <-> CoA + oxidized ferredoxin + pyruvate  (intracellular)
   Genes: BpOF4_01065 or BpOF4_01070 or BpOF4_01075 or BpOF4_01080 or BpOF4_01425 or BpOF4_20079

22. 4-aminobutyrate transaminase (pyruvate dependent), EC 2.6.1.-, 2.6.1.96
   4-oxobutanoate + L-alanine zwitterion <-> 4-aminobutanoate + pyruvate  (intracellular)
   Genes: BpOF4_10225

23. 4-aminobutanoate:2-oxoglutarate aminotransferase, EC 2.6.1.19
   4-oxobutanoate + L-glutamate <-> 4-aminobutanoate + 2-oxoglutarate  (intracellular)
   Genes: BpOF4_10225 or MetaCyc_GJI9_495_MONOMER

24. Acetyl-CoA:formate C-acetyltransferase, EC 1.97.1.4, 2.3.1.54
   CoA + pyruvate <-> acetyl-CoA(4-) + formate  (intracellular)
   Genes: BpOF4_01065 or BpOF4_01070 or BpOF4_01075 or BpOF4_01080 or BpOF4_01425 or BpOF4_20079

25. Acetyl-CoA:acetyl-CoA C-acetyltransferase, EC 2.3.1.16, 2.3.1.9
   CoA + acetoacetyl-CoA(4-) <-> 2 acetyl-CoA(4-)  (intracellular)
   Genes: BpOF4_07060 or BpOF4_13415 or BpOF4_16085 or BpOF4_17665 or BpOF4_18515

26. (S)-3-hydroxy-3-methylglutaryl-CoA acetoacetate-lyase (acetyl-CoA-forming), EC 4.1.3.4
   acetoacetate + acetyl-CoA(4-) <-> (3S)-3-hydroxy-3-methylglutaryl-CoA(5-)  (intracellular)
   Genes: BpOF4_11300 or MetaCyc_GJI9_729_MONOMER

27. 4-Hydroxybutanoate:NAD+ oxidoreductase, EC 1.1.1.61
   H(+) + NADH(2-) + 4-oxobutanoate <-> 4-hydroxybutyrate + NAD(+)  (intracellular)
   Genes: MetaCyc_GJI9_948_MONOMER

28. R04254, EC 2.3.1.-
   CoA + poly(3-hydroxybutyrate) <-> (R)-3-hydroxybutanoyl-CoA(4-)  (intracellular)
   Genes: BpOF4_07445

29. (3R)-3-Hydroxybutanoyl-CoA hydro-lyase, EC 1.1.1.36, 4.2.1.55
   H2O + crotonoyl-CoA(4-) <-> (R)-3-hydroxybutanoyl-CoA(4-)  (intracellular)
   Genes: MetaCyc_GJI9_730_MONOMER

30. Succinate:ubiquinone oxidoreductase, EC 1.3.5.1
   succinate(2-) + Ubiquinone <-> Ubiquinol + fumarate(2-)  (intracellular)
   Genes: BpOF4_03110 or BpOF4_03115 or BpOF4_03120

31. Maleate cis-trans-isomerase, EC 5.2.1.1
   fumarate(2-) <-> maleate(2-)  (intracellular)

32. Vinylacetyl-CoA delta3-delta2-isomerase, EC 5.3.3.3
   crotonoyl-CoA(4-) <-> vinylacetyl-CoA(4-)  (intracellular)

Genes: BpOF4_05120, BpOF4_07055, BpOF4_13555, BpOF4_03160, MetaCyc_GJI9_1184_MONOMER, MetaCyc_GJI9_2563_MONOMER, MetaCyc_GJI9_3865_MONOMER, BpOF4_13525, BpOF4_07060, BpOF4_13415, BpOF4_16085, BpOF4_17665, BpOF4_18515, BpOF4_11300, MetaCyc_GJI9_729_MONOMER, BpOF4_10990, MetaCyc_GJI9_667_MONOMER, BpOF4_10225, MetaCyc_GJI9_495_MONOMER, BpOF4_03020, BpOF4_03025, BpOF4_12525, MetaCyc_GJI9_3033_MONOMER, MetaCyc_GJI9_972_MONOMER, MetaCyc_GJI9_3032_MONOMER, BpOF4_07445, BpOF4_12605, BpOF4_04595, MetaCyc_GJI9_3347_MONOMER, BpOF4_18595, BpOF4_18600, MetaCyc_GJI9_2843_MONOMER, BpOF4_11105, MetaCyc_GJI9_690_MONOMER, BpOF4_01065, BpOF4_01070, BpOF4_01075, BpOF4_01080, BpOF4_01425, BpOF4_20079, BpOF4_03110, BpOF4_03115, BpOF4_03120, MetaCyc_GJI9_730_MONOMER, MetaCyc_GJI9_948_MONOMER, MetaCyc_GJI9_725_MONOMER